A KEGG organism pathway
Organism: Psychrobacter sp. YP14 (Prokaryotes > Bacteria > other Gammaproteobacteria > Psychrobacter) (part 6 of 7)
Genes are placed on KEGG's reference pathway by orthology. The organism may not use every step.

Further reactions:
  Acetate <=> Acetyl adenylate. ATP + Acetate <=> Diphosphate + Acetyl adenylate (R00316, EC 6.2.1.1). Catalysed by acetyl-CoA synthetase: acs, DLE54_04350.
  Acetyl adenylate <=> Acetyl-CoA. Acetyl adenylate + CoA <=> AMP + Acetyl-CoA (R00236, EC 6.2.1.1). Catalysed by acetyl-CoA synthetase: acs, DLE54_04350.
  Acetaldehyde <=> Acetate. Acetaldehyde + NADP+ + H2O <=> Acetate + NADPH + H+ (R00711, EC 1.2.1.-). Catalysed by aldehyde dehydrogenase: DLE54_05810.
  Pyruvate <=> (R)-Lactate. (R)-Lactate + 2 Ferricytochrome c <=> Pyruvate + 2 Ferrocytochrome c + 2 H+ (R00197, EC 1.1.2.4). Catalysed by D-lactate dehydrogenase (cytochrome): DLE54_11400.
  Pyruvate <=> Acetyl phosphate. Pyruvate + Orthophosphate + Oxygen <=> Acetyl phosphate + Hydrogen peroxide + CO2 (R00207, EC 1.2.3.3). Catalysed by pyruvate oxidase: spxB (DLE54_07365).
  Pyruvate <=> Acetyl-CoA. Pyruvate + CoA + NAD+ <=> Acetyl-CoA + CO2 + NADH + H+ (R00209, EC 1.2.1.104). Catalysed by pyruvate dehydrogenase E1 component: aceE (DLE54_06460); dihydrolipoyl dehydrogenase: lpdA, DLE54_08245; pyruvate dehydrogenase E2 component (dihydrolipoyllysine-residue acetyltransferase): DLE54_06455.
  Pyruvate <=> (R)-Lactate. (R)-Lactate + NAD+ <=> Pyruvate + NADH + H+ (R00704, EC 1.1.1.28). Catalysed by D-lactate dehydrogenase (quinone): DLE54_05410.
  Pyruvate <=> L-Cysteine. L-Cysteine + H2O <=> Hydrogen sulfide + Pyruvate + Ammonia (R00782, EC 4.4.1.13). Catalysed by cysteine-S-conjugate beta-lyase: DLE54_00070.
  L-Cystine <=> Thiocysteine. L-Cystine + H2O <=> Pyruvate + Ammonia + Thiocysteine (R02408, EC 4.4.1.13). Catalysed by cysteine-S-conjugate beta-lyase: DLE54_00070.
  D-Alanine <=> D-Alanyl-D-alanine. ATP + 2 D-Alanine <=> ADP + Orthophosphate + D-Alanyl-D-alanine (R01150, EC 6.3.2.4). Catalysed by D-alanine-D-alanine ligase: DLE54_02695.
  L-Cysteine + [Enzyme]-cysteine <=> [Enzyme]-S-sulfanylcysteine. [Enzyme]-cysteine + L-Cysteine <=> [Enzyme]-S-sulfanylcysteine + L-Alanine (R07460, EC 2.8.1.7). Catalysed by cysteine desulfurase: DLE54_07530.
  Pyruvate <=> (R)-Lactate. (R)-Lactate + Quinone <=> Pyruvate + Hydroquinone (R11591, EC 1.1.5.12). Catalysed by D-lactate dehydrogenase (quinone): DLE54_05410.
  Methylglyoxal <=> Hydroxyacetone. Methylglyoxal + NADPH + H+ <=> Hydroxyacetone + NADP+ (R02528, EC 1.1.1.-). Catalysed by NADP-dependent alcohol dehydrogenase: DLE54_05455.
  Oxaloacetate <=> L-Aspartate. L-Aspartate + H2O + Oxygen <=> Oxaloacetate + Ammonia + Hydrogen peroxide (R00357, EC 1.4.3.16). Catalysed by L-aspartate oxidase: nadB.
  Glyoxylate <=> Glycolate. Glycolate + NAD+ <=> Glyoxylate + NADH + H+ (R00717, EC 1.1.1.29). Catalysed by glycerate dehydrogenase: DLE54_00620.
  2-Oxoglutarate <=> Succinyl-CoA. 2-Oxoglutarate + CoA + NAD+ <=> Succinyl-CoA + CO2 + NADH + H+ (R08549, EC 1.2.1.105). Catalysed by 2-oxoglutarate dehydrogenase E1 component: DLE54_01325; dihydrolipoyl dehydrogenase: lpdA, DLE54_08245; 2-oxoglutarate dehydrogenase E2 component (dihydrolipoamide succinyltransferase): DLE54_01330.
  2-Hydroxy-2,4-pentadienoate <=> 2-Hydroxy-6-oxoocta-2,4,7-trienoate. 2-Hydroxy-6-oxoocta-2,4,7-trienoate + H2O <=> 2-Hydroxy-2,4-pentadienoate + Acrylic acid (R05362, EC 3.7.1.9). Catalysed by 2-hydroxymuconate-semialdehyde hydrolase: DLE54_00385.
  2-Methylpropanoyl-CoA <=> 2-Methylprop-2-enoyl-CoA. 2-Methylpropanoyl-CoA + Acceptor <=> 2-Methylprop-2-enoyl-CoA + Reduced acceptor (R02661, EC 1.3.8.7). Catalysed by acyl-CoA dehydrogenase: DLE54_02425.
  2-Methylprop-2-enoyl-CoA <=> (S)-3-Hydroxyisobutyryl-CoA. 2-Methylprop-2-enoyl-CoA + H2O <=> (S)-3-Hydroxyisobutyryl-CoA (R04224, EC 4.2.1.17). Catalysed by 3-hydroxyacyl-CoA dehydrogenase / enoyl-CoA hydratase / 3-hydroxybutyryl-CoA epimerase / enoyl-CoA isomerase: DLE54_10020.
  (S)-3-Hydroxyisobutyrate <=> (S)-Methylmalonate semialdehyde. (S)-3-Hydroxyisobutyrate + NAD+ <=> (S)-Methylmalonate semialdehyde + NADH + H+ (R05066, EC 1.1.1.31). Catalysed by 3-hydroxyisobutyrate dehydrogenase: mmsB (DLE54_01490), DLE54_08055.
  (S)-Methylmalonate semialdehyde <=> Propanoyl-CoA. (S)-Methylmalonate semialdehyde + CoA + NAD+ <=> Propanoyl-CoA + CO2 + NADH + H+ (R00935, EC 1.2.1.27). Catalysed by malonate-semialdehyde dehydrogenase (acetylating) / methylmalonate-semialdehyde dehydrogenase: mmsA.
  (S)-Methylmalonate semialdehyde <=> L-3-Aminoisobutanoate. L-3-Aminoisobutanoate + 2-Oxoglutarate <=> (S)-Methylmalonate semialdehyde + L-Glutamate (R04188, EC 2.6.1.22). Catalysed by 4-aminobutyrate aminotransferase / (S)-3-amino-2-methylpropionate transaminase / 5-aminovalerate transaminase: gabT.
  (9Z,12Z,15Z)-Octadecatrienoic acid <=> Phosphatidylcholine. Phosphatidylcholine + H2O <=> 1-Acyl-sn-glycero-3-phosphocholine + (9Z,12Z,15Z)-Octadecatrienoic acid (R07859, EC 3.1.1.4). Catalysed by phospholipase A1/A2: DLE54_09620.
  (9Z,12Z,15Z)-Octadecatrienoic acid <=> Phosphatidylcholine. Phosphatidylcholine + H2O <=> 2-Acyl-sn-glycero-3-phosphocholine + (9Z,12Z,15Z)-Octadecatrienoic acid (R07860, EC 3.1.1.32). Catalysed by phospholipase A1/A2: DLE54_09620.
  Phenylpyruvate <=> 2-Hydroxyphenylacetate. Phenylpyruvate + Oxygen <=> 2-Hydroxyphenylacetate + CO2 (R01372, EC 1.13.11.27). Catalysed by 4-hydroxyphenylpyruvate dioxygenase: hppD.
  2-Phenylacetamide <=> Phenylacetic acid. 2-Phenylacetamide + H2O <=> Phenylacetic acid + Ammonia (R02540, EC 3.5.1.4). Catalysed by amidase: DLE54_03235.
  2,5-Dihydroxybenzoate <=> Maleylpyruvate. 2,5-Dihydroxybenzoate + Oxygen <=> Maleylpyruvate (R02656, EC 1.13.11.4). Catalysed by gentisate 1,2-dioxygenase: DLE54_03685.
  Maleylpyruvate <=> 3-Fumarylpyruvate (R03868, EC 5.2.1.4). Catalysed by maleylpyruvate isomerase: maiA (DLE54_03670), maiA (DLE54_03690).
  3-Fumarylpyruvate <=> Fumarate + Pyruvate. 3-Fumarylpyruvate + H2O <=> Fumarate + Pyruvate (R01085, EC 3.7.1.20). Catalysed by fumarylpyruvate hydrolase: DLE54_03570, DLE54_03695.
  L-Phenylalanine <=> L-Tyrosine. Tetrahydrobiopterin + L-Phenylalanine + Oxygen <=> Dihydrobiopterin + L-Tyrosine + H2O (R01795, EC 1.14.16.1). Catalysed by phenylalanine-4-hydroxylase: DLE54_05260.
  (S)-4-Hydroxymandelate <=> 4-Hydroxyphenylglyoxylate. (S)-4-Hydroxymandelate + Oxygen <=> 4-Hydroxyphenylglyoxylate + Hydrogen peroxide (R06633, EC 1.1.3.46). Catalysed by 4-hydroxymandelate oxidase: DLE54_06755, DLE54_06980.
  Itaconate <=> Itaconyl-CoA. ATP + Itaconate + CoA <=> ADP + Orthophosphate + Itaconyl-CoA (R02404, EC 6.2.1.5). Catalysed by succinyl-CoA synthetase alpha subunit: DLE54_01345; succinyl-CoA synthetase beta subunit: DLE54_01340.
  GTP <=> GMP. GTP + H2O <=> GMP + Diphosphate (R00426, EC 3.6.1.9). Catalysed by nucleoside triphosphate diphosphatase: DLE54_01375.
  GTP <=> Guanosine 3'-diphosphate 5'-triphosphate. ATP + GTP <=> AMP + Guanosine 3'-diphosphate 5'-triphosphate (R00429, EC 2.7.6.5). Catalysed by GTP pyrophosphokinase: DLE54_01955; GTP diphosphokinase / guanosine-3',5'-bis(diphosphate) 3'-diphosphatase: DLE54_02945.
  Guanosine 3'-diphosphate 5'-triphosphate <=> Guanosine 3',5'-bis(diphosphate). Guanosine 3'-diphosphate 5'-triphosphate + H2O <=> Guanosine 3',5'-bis(diphosphate) + Orthophosphate (R03409, EC 3.6.1.11, 3.6.1.40). Catalysed by exopolyphosphatase / guanosine-5'-triphosphate,3'-diphosphate pyrophosphatase: ppx (DLE54_01670).
  Guanosine 3',5'-bis(diphosphate) <=> GDP. Guanosine 3',5'-bis(diphosphate) + H2O <=> GDP + Diphosphate (R00336, EC 3.1.7.2). Catalysed by GTP diphosphokinase / guanosine-3',5'-bis(diphosphate) 3'-diphosphatase: DLE54_02945.
  Guanine <=> GMP. GMP + Diphosphate <=> Guanine + 5-Phospho-alpha-D-ribose 1-diphosphate (R01229, EC 2.4.2.8). Catalysed by hypoxanthine phosphoribosyltransferase: DLE54_05900.
  Xanthine <=> Xanthosine 5'-phosphate. Xanthosine 5'-phosphate + Diphosphate <=> Xanthine + 5-Phospho-alpha-D-ribose 1-diphosphate (R02142, EC 2.4.2.8). Catalysed by hypoxanthine phosphoribosyltransferase: DLE54_05900.
  Xanthosine 5'-phosphate <=> Xanthosine. Xanthosine 5'-phosphate + H2O <=> Xanthosine + Orthophosphate (R02719, EC 3.1.3.5). Catalysed by 5'-nucleotidase: DLE54_10210.
  Xanthosine <=> Xanthine. Xanthosine + Orthophosphate <=> Xanthine + alpha-D-Ribose 1-phosphate (R02297, EC 2.4.2.1). Catalysed by purine/pyrimidine-nucleoside phosphorylase: DLE54_00785, DLE54_04345.
  dGTP <=> dGMP. dGTP + H2O <=> dGMP + Diphosphate (R01855, EC 3.6.1.-). Catalysed by XTP/dITP diphosphohydrolase: rdgB (DLE54_01555).
  dGTP <=> Deoxyguanosine. dGTP + H2O <=> Deoxyguanosine + Triphosphate (R01856, EC 3.1.5.1). Catalysed by dGTPase: DLE54_09005.
  Deoxyguanosine <=> dGMP. dGMP + H2O <=> Deoxyguanosine + Orthophosphate (R01968, EC 3.1.3.5). Catalysed by 5'-nucleotidase: DLE54_10210.
  Dihydrofolate <=> Folate. Dihydrofolate + NAD+ <=> Folate + NADH + H+ (R02235, EC 1.5.1.3). Catalysed by dihydrofolate reductase: DLE54_11320.
  Folate <=> Tetrahydrofolate. Tetrahydrofolate + 2 NAD+ <=> Folate + 2 NADH + 2 H+ (R00937, EC 1.5.1.3). Catalysed by dihydrofolate reductase: DLE54_11320.
  Tetrahydrofolate <=> 10-Formyltetrahydrofolate. 10-Formyltetrahydrofolate + H2O <=> Formate + Tetrahydrofolate (R00944, EC 3.5.1.10). Catalysed by formyltetrahydrofolate deformylase: purU (DLE54_02120).
  Folinic acid <=> 5,10-Methenyltetrahydrofolate. ATP + Folinic acid + H+ <=> ADP + Orthophosphate + 5,10-Methenyltetrahydrofolate (R02301, EC 6.3.3.2). Catalysed by 5-formyltetrahydrofolate cyclo-ligase: DLE54_09330.
  Tetrahydrofolate <=> 10-Formyltetrahydrofolate. L-Methionyl-tRNA + 10-Formyltetrahydrofolate <=> Tetrahydrofolate + N-Formylmethionyl-tRNA (R03940, EC 2.1.2.9). Catalysed by methionyl-tRNA formyltransferase: DLE54_11575.
  Tetrahydrofolate <=> 5,10-Methenyltetrahydrofolate. 5'-Phosphoribosylglycinamide + 5,10-Methenyltetrahydrofolate + H2O <=> 5'-Phosphoribosyl-N-formylglycinamide + Tetrahydrofolate (R04326, EC 2.1.2.2). Catalysed by phosphoribosylglycinamide formyltransferase 1: purN.
  Folate <=> Tetrahydrofolate. Tetrahydrofolate + 2 NADP+ <=> Folate + 2 NADPH + 2 H+ (R00940, EC 1.5.1.3). Catalysed by dihydrofolate reductase: DLE54_11320.
  Dihydrofolate <=> Folate. Dihydrofolate + NADP+ <=> Folate + NADPH + H+ (R02236, EC 1.5.1.3). Catalysed by dihydrofolate reductase: DLE54_11320.
  L-Methionine <=> Methanethiol. O-Acetyl-L-homoserine + Methanethiol <=> L-Methionine + Acetate (R00651, EC 2.5.1.49). Catalysed by O-acetylhomoserine (thiol)-lyase: DLE54_08675.
  P1,P4-Bis(5'-adenosyl)tetraphosphate <=> ADP. P1,P4-Bis(5'-adenosyl)tetraphosphate + H2O <=> 2 ADP (R00125, EC 3.6.1.41). Catalysed by bis(5'-nucleosyl)-tetraphosphatase (symmetrical): DLE54_04585.
  Adenosine <=> Adenine. Adenosine + Orthophosphate <=> Adenine + alpha-D-Ribose 1-phosphate (R01561, EC 2.4.2.1). Catalysed by purine-nucleoside/S-methyl-5'-thioadenosine phosphorylase / adenosine deaminase: DLE54_07245; purine/pyrimidine-nucleoside phosphorylase: DLE54_00785, DLE54_04345.
  AMP <=> Adenine. AMP + Diphosphate <=> Adenine + 5-Phospho-alpha-D-ribose 1-diphosphate (R00190, EC 2.4.2.7). Catalysed by adenine phosphoribosyltransferase: DLE54_06125.
  ATP <=> AMP. ATP + H2O <=> AMP + Diphosphate (R00087, EC 3.6.1.9). Catalysed by nucleoside triphosphate diphosphatase: DLE54_01375.
  3',5'-Cyclic AMP <=> AMP. 3',5'-Cyclic AMP + H2O <=> AMP (R00191, EC 3.1.4.53). Catalysed by 3',5'-cyclic-AMP phosphodiesterase: DLE54_00955.
  dADP <=> dAMP. ATP + dAMP <=> ADP + dADP (R01547, EC 2.7.4.3). Catalysed by adenylate kinase: DLE54_04050.
  dAMP <=> Deoxyadenosine. dAMP + H2O <=> Deoxyadenosine + Orthophosphate (R02088, EC 3.1.3.5). Catalysed by 5'-nucleotidase: DLE54_10210.
  L-Methionine <=> L-Methionine S-oxide. L-Methionine + Thioredoxin disulfide + H2O <=> L-Methionine S-oxide + Thioredoxin (R02025, EC 1.8.4.14). Catalysed by L-methionine (R)-S-oxide reductase: DLE54_09090.
  Cob(I)yrinate a,c diamide <=> Adenosyl cobyrinate a,c diamide. Cob(I)yrinate a,c diamide + ATP <=> Adenosyl cobyrinate a,c diamide + Triphosphate (R05220, EC 2.5.1.17). Catalysed by cob(I)alamin adenosyltransferase: DLE54_06185.
  1-(5'-Phosphoribosyl)-5-amino-4-imidazolecarboxamide <=> 5-Amino-4-imidazolecarboxyamide. 1-(5'-Phosphoribosyl)-5-amino-4-imidazolecarboxamide + Diphosphate <=> 5-Amino-4-imidazolecarboxyamide + 5-Phospho-alpha-D-ribose 1-diphosphate (R04378, EC 2.4.2.7). Catalysed by adenine phosphoribosyltransferase: DLE54_06125.
  IMP <=> Hypoxanthine. IMP + Diphosphate <=> Hypoxanthine + 5-Phospho-alpha-D-ribose 1-diphosphate (R01132, EC 2.4.2.8). Catalysed by hypoxanthine phosphoribosyltransferase: DLE54_05900.
  Dimethylallyl diphosphate <=> tRNA containing 6-isopentenyladenosine. Dimethylallyl diphosphate + tRNA adenine <=> Diphosphate + tRNA containing 6-isopentenyladenosine (R01122, EC 2.5.1.75). Catalysed by tRNA dimethylallyltransferase: DLE54_04120.
  3-Methyl-2-oxobutanoic acid <=> L-Valine. L-Valine + Pyruvate <=> 3-Methyl-2-oxobutanoic acid + L-Alanine (R01215, EC 2.6.1.66). Catalysed by valine--pyruvate aminotransferase: DLE54_00510; alanine-synthesizing transaminase: DLE54_04095.
  D-Fructose 1-phosphate <=> Glycerone phosphate. D-Fructose 1-phosphate <=> Glycerone phosphate + D-Glyceraldehyde (R02568, EC 4.1.2.13). Catalysed by fructose-bisphosphate aldolase, class I: DLE54_11020.
  CTP <=> CMP. CTP + H2O <=> CMP + Diphosphate (R00515, EC 3.6.1.9, 3.6.1.-). Catalysed by nucleoside triphosphate diphosphatase: DLE54_01375; nucleoside triphosphate pyrophosphatase: maf (DLE54_02165).
  CMP <=> Cytidine. CMP + H2O <=> Cytidine + Orthophosphate (R00511, EC 3.1.3.5). Catalysed by 5'-nucleotidase: DLE54_10210.
  Cytidine <=> Cytosine. Cytidine + Orthophosphate <=> Cytosine + alpha-D-Ribose 1-phosphate (R02296, EC 2.4.2.2). Catalysed by purine/pyrimidine-nucleoside phosphorylase: DLE54_00785, DLE54_04345.
  CDP <=> CMP. ATP + CMP <=> ADP + CDP (R00512, EC 2.7.4.25). Catalysed by CMP/dCMP kinase: DLE54_07330.
  dCTP <=> dUTP. dCTP + H2O <=> dUTP + Ammonia (R02325, EC 3.5.4.13). Catalysed by dCTP deaminase: DLE54_07905.
  dUDP <=> dUMP. ATP + dUMP <=> ADP + dUDP (R02098, EC 2.7.4.9). Catalysed by dTMP kinase: DLE54_00680.
  L-Serine <=> Dehydroalanine. L-Serine <=> Dehydroalanine + H2O (R00590, EC 4.3.1.17). Catalysed by L-serine dehydratase: DLE54_05690.
  L-Serine <=> 5,10-Methylenetetrahydromethanopterin. L-Serine + 5,6,7,8-Tetrahydromethanopterin <=> 5,10-Methylenetetrahydromethanopterin + Glycine + H2O (R09099, EC 2.1.2.1). Catalysed by glycine hydroxymethyltransferase: glyA.
  N-Acetyl-D-glucosamine <=> N-Acetyl-alpha-D-glucosamine 1-phosphate. N-Acetyl-D-glucosamine + ATP <=> N-Acetyl-alpha-D-glucosamine 1-phosphate + ADP (R08968, EC 2.7.1.162, 2.7.1.-). Catalysed by N-acetylmuramate 1-kinase: DLE54_08165.
  Chitobiose <=> N-Acetyl-D-glucosamine. Chitobiose + H2O <=> 2 N-Acetyl-D-glucosamine (R00022, EC 3.2.1.52). Catalysed by beta-N-acetylhexosaminidase: DLE54_01585.
  Uroporphyrinogen I <=> Coproporphyrinogen I. Uroporphyrinogen I <=> Coproporphyrinogen I + 4 CO2 (R04972, EC 4.1.1.37). Catalysed by uroporphyrinogen decarboxylase: DLE54_07385.
  L-Proline <=> Hydroxyproline. L-Proline + 2-Oxoglutarate + Oxygen <=> Hydroxyproline + Succinate + CO2 (R01252, EC 1.14.11.2). Catalysed by prolyl 4-hydroxylase: DLE54_08740.
  Hydroxyproline <=> L-1-Pyrroline-3-hydroxy-5-carboxylate. Hydroxyproline + NAD+ <=> L-1-Pyrroline-3-hydroxy-5-carboxylate + NADH + H+ (R03291, EC 1.5.1.2). Catalysed by pyrroline-5-carboxylate reductase: DLE54_01700.
  Hydroxyproline <=> L-1-Pyrroline-3-hydroxy-5-carboxylate. Hydroxyproline + NADP+ <=> L-1-Pyrroline-3-hydroxy-5-carboxylate + NADPH + H+ (R03293, EC 1.5.1.2). Catalysed by pyrroline-5-carboxylate reductase: DLE54_01700.
  alpha-D-Ribose 1-phosphate <=> D-Ribose 5-phosphate (R01057, EC 5.4.2.2). Catalysed by phosphomannomutase / phosphoglucomutase: DLE54_08570.
  UMP <=> UTP. UTP + H2O <=> UMP + Diphosphate (R00662, EC 3.6.1.9, 3.6.1.-). Catalysed by nucleoside triphosphate diphosphatase: DLE54_01375; nucleoside triphosphate pyrophosphatase: maf; UTP pyrophosphatase: DLE54_00710.
  UMP <=> Uridine. UMP + H2O <=> Uridine + Orthophosphate (R00963, EC 3.1.3.5). Catalysed by 5'-nucleotidase: DLE54_10210.
  UMP <=> Uracil. UMP + Diphosphate <=> Uracil + 5-Phospho-alpha-D-ribose 1-diphosphate (R00966, EC 2.4.2.9). Catalysed by uracil phosphoribosyltransferase: DLE54_10915.
  Thiamin diphosphate <=> Thiamin monophosphate. Thiamin diphosphate + H2O <=> Thiamin monophosphate + Orthophosphate (R00615, EC 3.6.1.-). Catalysed by ribosome biogenesis GTPase / thiamine phosphate phosphatase: rsgA.
  Thiamin diphosphate <=> Thiamin triphosphate. Thiamin diphosphate + ADP <=> Thiamin triphosphate + AMP (R11319, EC 2.7.4.3). Catalysed by adenylate kinase: DLE54_04050.
  Inositol 1-phosphate <=> myo-Inositol. Inositol 1-phosphate + H2O <=> myo-Inositol + Orthophosphate (R01185, EC 3.1.3.25). Catalysed by myo-inositol-1(or 4)-monophosphatase: DLE54_02110.
  Menaquinone <=> Menaquinol. Menaquinone + H+ + NADH <=> Menaquinol + NAD+ (R02964, EC 1.6.5.2). Catalysed by NAD(P)H dehydrogenase (quinone): DLE54_03275, DLE54_07240.
  2-Polyprenyl-6-methoxyphenol <=> 2-Polyprenyl-6-methoxy-1,4-benzoquinone. 2-Polyprenyl-6-methoxyphenol + Oxygen <=> 2-Polyprenyl-6-methoxy-1,4-benzoquinone + H2O (R08773, EC 1.14.13.-). Catalysed by 2-octaprenyl-6-methoxyphenol hydroxylase: DLE54_09295.
  2-Polyprenyl-6-methoxy-1,4-benzoquinone <=> 2-Polyprenyl-3-methyl-6-methoxy-1,4-benzoquinone. 2-Polyprenyl-6-methoxy-1,4-benzoquinone + S-Adenosyl-L-methionine <=> 2-Polyprenyl-3-methyl-6-methoxy-1,4-benzoquinone + S-Adenosyl-L-homocysteine (R08774). Catalysed by demethylmenaquinone methyltransferase / 2-methoxy-6-polyprenyl-1,4-benzoquinol methylase: DLE54_03935.
  2-Polyprenyl-3-methyl-6-methoxy-1,4-benzoquinone <=> 2-Polyprenyl-3-methyl-5-hydroxy-6-methoxy-1,4-benzoquinone. 2-Polyprenyl-3-methyl-6-methoxy-1,4-benzoquinone + Reduced acceptor + Oxygen <=> 2-Polyprenyl-3-methyl-5-hydroxy-6-methoxy-1,4-benzoquinone + Acceptor + H2O (R08775, EC 1.14.13.-). Catalysed by 3-demethoxyubiquinol 3-hydroxylase: DLE54_04675.
  Links Ubiquinol and Ubiquinone. 2 Ubiquinol + Oxygen + 4 H+ <=> 2 Ubiquinone + 2 H2O + 4 H+ (R11325, EC 7.1.1.7). Catalysed by cytochrome bd ubiquinol oxidase subunit I: DLE54_01645; cytochrome bd ubiquinol oxidase subunit II: cydB (DLE54_01650).
  Carboxynorspermidine <=> Norspermidine. Carboxynorspermidine <=> Norspermidine + CO2 (R09082, EC 4.1.1.96). Catalysed by carboxynorspermidine decarboxylase: nspC (DLE54_07980).
  meso-2,6-Diaminoheptanedioate <=> UDP-N-acetylmuramoyl-L-alanyl-gamma-D-glutamyl-meso-2,6-diaminopimelate. ATP + UDP-N-acetylmuramoyl-L-alanyl-D-glutamate + meso-2,6-Diaminoheptanedioate <=> ADP + Orthophosphate + UDP-N-acetylmuramoyl-L-alanyl-gamma-D-glutamyl-meso-2,6-diaminopimelate (R02788, EC 6.3.2.13). Catalysed by UDP-N-acetylmuramoyl-L-alanyl-D-glutamate--2,6-diaminopimelate ligase: DLE54_00735.
  UDP-N-acetylmuramoyl-L-alanyl-gamma-D-glutamyl-meso-2,6-diaminopimelate <=> UDP-N-acetylmuramoyl-L-alanyl-D-glutamyl-6-carboxy-L-lysyl-D-alanyl-D-alanine. ATP + UDP-N-acetylmuramoyl-L-alanyl-gamma-D-glutamyl-meso-2,6-diaminopimelate + D-Alanyl-D-alanine <=> ADP + Orthophosphate + UDP-N-acetylmuramoyl-L-alanyl-D-glutamyl-6-carboxy-L-lysyl-D-alanyl-D-alanine (R04617, EC 6.3.2.10). Catalysed by UDP-N-acetylmuramoyl-tripeptide--D-alanyl-D-alanine ligase: DLE54_00740.
  UDP-N-acetylmuramoyl-L-alanyl-D-glutamyl-6-carboxy-L-lysyl-D-alanyl-D-alanine <=> Undecaprenyl-diphospho-N-acetylmuramoyl-L-alanyl-D-glutamyl-meso-2,6-diaminopimeloyl-D-alanyl-D-alanine. UDP-N-acetylmuramoyl-L-alanyl-D-glutamyl-6-carboxy-L-lysyl-D-alanyl-D-alanine + di-trans,poly-cis-Undecaprenyl phosphate <=> UMP + Undecaprenyl-diphospho-N-acetylmuramoyl-L-alanyl-D-glutamyl-meso-2,6-diaminopimeloyl-D-alanyl-D-alanine (R05630, EC 2.7.8.13). Catalysed by phospho-N-acetylmuramoyl-pentapeptide-transferase: DLE54_00745.
  Undecaprenyl-diphospho-N-acetylmuramoyl-L-alanyl-D-glutamyl-meso-2,6-diaminopimeloyl-D-alanyl-D-alanine <=> Undecaprenyl-diphospho-N-acetylmuramoyl-(N-acetylglucosamine)-L-alanyl-D-glutamyl-meso-2,6-diaminopimeloyl-D-alanyl-D-alanine. Undecaprenyl-diphospho-N-acetylmuramoyl-L-alanyl-D-glutamyl-meso-2,6-diaminopimeloyl-D-alanyl-D-alanine + UDP-N-acetyl-alpha-D-glucosamine <=> Undecaprenyl-diphospho-N-acetylmuramoyl-(N-acetylglucosamine)-L-alanyl-D-glutamyl-meso-2,6-diaminopimeloyl-D-alanyl-D-alanine + UDP (R05032, EC 2.4.1.227). Catalysed by UDP-N-acetylglucosamine--N-acetylmuramyl-(pentapeptide) pyrophosphoryl-undecaprenol N-acetylglucosamine transferase: murG (DLE54_02685).
  UDP-glucose <=> D-Glucose 1-phosphate. UDP-glucose + H2O <=> UMP + D-Glucose 1-phosphate (R00287, EC 3.6.1.9). Catalysed by nucleoside triphosphate diphosphatase: DLE54_01375.
  2,5-Dioxopentanoate <=> 2-Oxoglutarate. 2,5-Dioxopentanoate + NAD+ + H2O <=> 2-Oxoglutarate + NADH + H+ (R11768, EC 1.2.1.-). Catalysed by alpha-ketoglutaric semialdehyde dehydrogenase: DLE54_06055.
  O-Succinyl-L-homoserine <=> L-Homocysteine. O-Succinyl-L-homoserine + Hydrogen sulfide <=> L-Homocysteine + Succinate (R01288, EC 2.5.1.-). Catalysed by O-succinylhomoserine sulfhydrylase: DLE54_08050.
  (Indol-3-yl)acetamide <=> Indole-3-acetate. (Indol-3-yl)acetamide + H2O <=> Indole-3-acetate + Ammonia (R03096, EC 3.5.1.4). Catalysed by amidase: DLE54_03235.
  3-Hydroxyanthranilate <=> Cinnavalininate. 2 3-Hydroxyanthranilate + 4 Oxygen <=> Cinnavalininate + 2 Superoxide + 2 Hydrogen peroxide + 2 H+ (R02670, EC 1.11.1.6). Catalysed by catalase: DLE54_03425, DLE54_08625.
  Nicotinate D-ribonucleotide <=> Nicotinate. Nicotinate D-ribonucleotide + Diphosphate + ADP + Orthophosphate <=> Nicotinate + 5-Phospho-alpha-D-ribose 1-diphosphate + ATP + H2O + H+ (R01724, EC 6.3.4.21). Catalysed by nicotinate phosphoribosyltransferase: pncB (DLE54_02975).
  Nicotinate D-ribonucleotide <=> Deamino-NAD+. Deamino-NAD+ + H2O <=> AMP + Nicotinate D-ribonucleotide (R03004, EC 3.6.1.9). Catalysed by nucleoside triphosphate diphosphatase: DLE54_01375.
  Nicotinate D-ribonucleotide <=> Nicotinate D-ribonucleoside. Nicotinate D-ribonucleotide + H2O <=> Nicotinate D-ribonucleoside + Orthophosphate (R03346, EC 3.1.3.5). Catalysed by 5'-nucleotidase: DLE54_10210.
  NAD+ <=> NADP+. ATP + NAD+ <=> ADP + NADP+ (R00104, EC 2.7.1.23). Catalysed by NAD+ kinase: DLE54_07470.
  NAD+ <=> NADP+. NADPH + NAD+ <=> NADP+ + NADH (R00112, EC 1.6.1.1). Catalysed by NAD(P) transhydrogenase: DLE54_04800.
  NAD+ <=> Nicotinamide. NAD+ + Histone N6-acetyl-L-lysine + H2O <=> Nicotinamide + Histone-L-lysine + O-Acetyl-ADP-ribose + H+ (R10633, EC 2.3.1.286). Catalysed by NAD-dependent protein deacetylase/lipoamidase: DLE54_03120.
  NAD+ <=> Nicotinamide. NAD+ + Protein N6-acetyl-L-lysine + H2O <=> Nicotinamide + Protein lysine + O-Acetyl-ADP-ribose + H+ (R10634, EC 2.3.1.286). Catalysed by NAD-dependent protein deacetylase/lipoamidase: DLE54_03120.
  NAD+ <=> NADP+. NADPH + NAD+ + H+ <=> NADP+ + NADH + H+ (R13176, EC 7.1.1.1). Catalysed by proton-translocating NAD(P)+ transhydrogenase subunit alpha: DLE54_03295, DLE54_03300; proton-translocating NAD(P)+ transhydrogenase subunit beta: DLE54_03290.
  dGDP <=> dGMP. ATP + dGMP <=> ADP + dGDP (R02090, EC 2.7.4.8). Catalysed by guanylate kinase: DLE54_02955.
  dCDP <=> dCMP. ATP + dCMP <=> ADP + dCDP (R01665, EC 2.7.4.25). Catalysed by CMP/dCMP kinase: DLE54_07330.
  L-Alanine <=> D-Alanine (R00401, EC 5.1.1.1). Catalysed by alanine racemase: alr (DLE54_03920).
  4-Guanidinobutanamide <=> 4-Guanidinobutanoate. 4-Guanidinobutanamide + H2O <=> 4-Guanidinobutanoate + Ammonia (R03180, EC 3.5.1.4). Catalysed by amidase: DLE54_03235.
  Indole <=> L-Tryptophan. L-Serine + Indole <=> L-Tryptophan + H2O (R00674, EC 4.2.1.20). Catalysed by tryptophan synthase alpha chain: DLE54_03780; tryptophan synthase beta chain: trpB.
  Pyridoxal phosphate <=> Pyridoxamine phosphate. Pyridoxamine phosphate + H2O + Oxygen <=> Pyridoxal phosphate + Ammonia + Hydrogen peroxide (R00277, EC 1.4.3.5). Catalysed by pyridoxamine 5'-phosphate oxidase: pdxH.
  D-Glucono-1,5-lactone <=> D-Glucose. D-Glucose + Ubiquinone <=> D-Glucono-1,5-lactone + Ubiquinol (R06620, EC 1.1.5.2). Catalysed by quinoprotein glucose dehydrogenase: DLE54_08285.
  Tryptamine <=> Indole-3-acetaldehyde. Tryptamine + H2O + Oxygen <=> Indole-3-acetaldehyde + Ammonia + Hydrogen peroxide (R02173, EC 1.4.3.4). Catalysed by monoamine oxidase: DLE54_11440.
  Thymine <=> Thymidine. Thymidine + Orthophosphate <=> Thymine + 2-Deoxy-D-ribose 1-phosphate (R01570, EC 2.4.2.2). Catalysed by purine/pyrimidine-nucleoside phosphorylase: DLE54_00785, DLE54_04345.
  dTTP <=> dTMP. dTTP + H2O <=> dTMP + Diphosphate (R11323, EC 3.6.1.9, 3.6.1.-). Catalysed by nucleoside triphosphate diphosphatase: DLE54_01375; nucleoside triphosphate pyrophosphatase: maf.
  Thymidine <=> dTMP. dTMP + H2O <=> Thymidine + Orthophosphate (R01569, EC 3.1.3.5). Catalysed by 5'-nucleotidase: DLE54_10210.
  7,8-Diaminononanoate <=> 8-Amino-7-(carboxyamino)nonanoate. 7,8-Diaminononanoate + CO2 <=> 8-Amino-7-(carboxyamino)nonanoate (R12933, EC 6.3.3.3). Catalysed by dethiobiotin synthetase: bioD, DLE54_05760.
  3-Hydroxypimeloyl-CoA <=> 3-Oxopimeloyl-CoA. 3-Hydroxypimeloyl-CoA + NAD+ <=> 3-Oxopimeloyl-CoA + NADH + H+ (R05305, EC 1.1.1.35). Catalysed by 3-hydroxyacyl-CoA dehydrogenase / enoyl-CoA hydratase / 3-hydroxybutyryl-CoA epimerase / enoyl-CoA isomerase: DLE54_10020.
  3-Oxopimeloyl-CoA <=> Glutaryl-CoA. 3-Oxopimeloyl-CoA + CoA <=> Glutaryl-CoA + Acetyl-CoA (R05586, EC 2.3.1.16). Catalysed by acetyl-CoA acyltransferase: DLE54_10015.
  Biotin <=> Biotinyl-5'-AMP. ATP + Biotin <=> Diphosphate + Biotinyl-5'-AMP (R01074, EC 6.3.4.15). Catalysed by BirA family transcriptional regulator, biotin operon repressor / biotin---[acetyl-CoA-carboxylase] ligase: DLE54_02380.
  Biotinyl-5'-AMP <=> Holo-[carboxylase]. Biotinyl-5'-AMP + Apo-[carboxylase] <=> AMP + Holo-[carboxylase] (R05145, EC 6.3.4.15). Catalysed by BirA family transcriptional regulator, biotin operon repressor / biotin---[acetyl-CoA-carboxylase] ligase: DLE54_02380.
  Urea <=> HCO3-. Urea + 2 H2O <=> HCO3- + 2 Ammonia (R13420, EC 3.5.1.5). Catalysed by urease subunit alpha: DLE54_03005; urease subunit gamma: ureA (DLE54_03010).
  HCO3- <=> CO2. HCO3- + H+ <=> CO2 + H2O (R10092, EC 4.2.1.1). Catalysed by carbonic anhydrase: DLE54_02075; carbonic anhydrase: DLE54_04200.
  Tetrahydrobiopterin <=> 4a-Hydroxytetrahydrobiopterin. L-Phenylalanine + Tetrahydrobiopterin + Oxygen <=> L-Tyrosine + 4a-Hydroxytetrahydrobiopterin (R07211, EC 1.14.16.1). Catalysed by phenylalanine-4-hydroxylase: DLE54_05260.
  4a-Hydroxytetrahydrobiopterin <=> Dihydrobiopterin. 4a-Hydroxytetrahydrobiopterin <=> Dihydrobiopterin + H2O (R04734, EC 4.2.1.96). Catalysed by 4a-hydroxytetrahydrobiopterin dehydratase: DLE54_05265, DLE54_10800.
  Tetrahydrobiopterin <=> 7,8-Dihydrobiopterin. Tetrahydrobiopterin + NADP+ <=> 7,8-Dihydrobiopterin + NADPH + H+ (R11765, EC 1.5.1.3). Catalysed by dihydrofolate reductase: DLE54_11320.
  O-Acetyl-L-serine <=> S-Sulfo-L-cysteine. O-Acetyl-L-serine + Thiosulfate <=> S-Sulfo-L-cysteine + Acetate (R03132, EC 2.5.1.144). Catalysed by S-sulfo-L-cysteine synthase (O-acetyl-L-serine-dependent): DLE54_01970.

Name of this pathway: Metabolic pathways - Psychrobacter sp. YP14
KEGG pathway psyy01100
